1382925.3 (emmamglass/reconstructor): Glycine, serine and threonine metabolism
Organism: Helicobacter pylori oki673
17 reactions and 17 genes.
The model file names no subsystems; reactions are grouped by the subsystem or pathway that their identifiers have in BiGG, VMH, KEGG or MetaCyc, so a group may be only a fragment of its pathway.
Gene identifiers with a prefix, such as hpye:HPOKI154_00560, appear to be sequence matches in KEGG and can belong to other species.

reaction | equation | compartment | EC | gene rule | PMID
D-Glycerate Dehydrogenase | Glycerate + NAD ⇌ Hydroxypyruvate + NADH + H+ | cytosol | 1.1.1.26, 1.1.1.29, 1.1.1.81 | hpye:HPOKI154_00560 | -
Serine--Glyoxylate Aminotransferase | Glyoxalate + L-Serine ⇌ Glycine + Hydroxypyruvate | cytosol | 2.6.1.45 | psyc:DABAL43B_1131 | -
Glycine Transaminase | L-Glutamate + Glyoxalate ⇌ 2-Oxoglutarate + Glycine | cytosol | 2.6.1.4, 2.6.1.44 | psyc:DABAL43B_1131 | -
5,10-Methylenetetrahydrofolate:glycine hydroxymethyltransferase | L-Serine + Tetrahydrofolate ⇌ H2O + Glycine + 5-10-Methylenetetrahydrofolate | cytosol | 2.1.2.1 | hpyg:HPOKI673_01000 | -
Serine--Pyruvate Aminotransferase | Pyruvate + L-Serine ⇌ L-Alanine + Hydroxypyruvate | cytosol | 2.6.1.51 | psyc:DABAL43B_1131 | -
Creatine amidinohydrolase | Creatine + H2O → Urea + Sarcosine | cytosol | 3.5.3.3 | mamo:A6B35_32655 or djj:COP05_06865 | -
Aspartate Kinase | ATP + L-Aspartate ⇌ 4-Phospho-L-aspartate + ADP | cytosol | 2.7.2.4 | hpye:HPOKI154_06185 | -
Aspartate-Semialdehyde Dehydrogenase | NADPH + H+ + 4-Phospho-L-aspartate ⇌ NADP + Phosphate + L-Aspartate4-semialdehyde | cytosol | 1.2.1.11 | hpye:HPOKI154_05960 or kci:CKCE_0405 | -
Homoserine Dehydrogenase | L-Homoserine + NAD ⇌ L-Aspartate4-semialdehyde + NADH + H+ | cytosol | 1.1.1.3 | hpye:HPOKI154_04195 | -
Homoserine Dehydrogenase | NADP + L-Homoserine ⇌ NADPH + H+ + L-Aspartate4-semialdehyde | cytosol | 1.1.1.3 | hpye:HPOKI154_04195 | -
L-O-Phosphoserine phosphohydrolase | phosphoserine + H2O → Phosphate + L-Serine | cytosol | 3.1.3.3 | hpyg:HPOKI673_03315 | -
Cdp-Diacylglycerol:L-Serine 3-Phosphatidyltransferase | L-Serine + CDP-diacylglycerol ⇌ CMP + H+ + ps_BS | cytosol | 2.7.8.8 | hpyg:HPOKI673_01980 | -
Tryptophan Synthase | L-Serine + Indoleglycerol phosphate ⇌ H2O + L-Tryptophan + Glyceraldehyde3-phosphate | cytosol | 4.2.1.20 | hpye:HPOKI154_06455 or hpyg:HPOKI673_06430 | -
L-Serine Ammonia-Lyase | L-Serine → NH3 + Pyruvate | cytosol | 4.2.1.13, 4.3.1.17, 4.3.1.19 | hpyg:HPOKI673_00730 | -
ATP:L-homoserine O-phosphotransferase | ATP + L-Homoserine → ADP + H+ + O-Phospho-L-homoserine | cytosol | 2.7.1.39 | hpyg:HPOKI673_02090 | -
O-Phospho-L-homoserine phospho-lyase (adding water) | O-Phospho-L-homoserine + H2O → L-Threonine + Phosphate | cytosol | 4.2.3.1, 4.2.99.2 | hpye:HPOKI154_00575 | -
Phosphoglycerate Dehydrogenase | NAD + 3-Phosphoglycerate ⇌ 3-Phosphonooxypyruvate + NADH + H+ | cytosol | 1.1.1.95 | hpye:HPOKI154_05250 | -